A KEGG organism pathway
Organism: Pyrococcus furiosus COM1 (Prokaryotes > Archaea > Methanobacteriota > Pyrococcus)
Genes are placed on KEGG's reference pathway by orthology. The organism may not use every step.

Reaction sequence 1 (genes listed for only part of it):
1) Glycine + Lipoylprotein <=> [Protein]-S8-aminomethyldihydrolipoyllysine + CO2 (R03425, EC 1.4.4.2). Catalysed by glycine cleavage system P protein (glycine dehydrogenase) subunit 1: PFC_08570; glycine cleavage system P protein (glycine dehydrogenase) subunit 2: PFC_08565.
2) [Protein]-S8-aminomethyldihydrolipoyllysine + Tetrahydrofolate <=> Dihydrolipoylprotein + 5,10-Methylenetetrahydrofolate + Ammonia (R04125, EC 2.1.2.10). Catalysed by glycine cleavage system T protein (aminomethyltransferase): gcvT (PFC_05920).
3) Dihydrolipoylprotein <=> Lipoylprotein. Reaction R03815. No gene is listed for this step.
4) From the substrate of step 2: Glycine + Tetrahydrofolate => Ammonia + 5,10-Methylenetetrahydrofolate. Glycine + Tetrahydrofolate + NAD+ <=> 5,10-Methylenetetrahydrofolate + Ammonia + CO2 + NADH + H+ (R01221, EC 1.4.1.27). Catalysed by glycine cleavage system P protein (glycine dehydrogenase) subunit 1: PFC_08570; glycine cleavage system P protein (glycine dehydrogenase) subunit 2: PFC_08565; glycine cleavage system T protein (aminomethyltransferase): gcvT; glycine cleavage system H protein: PFC_06695.

Further reactions:
* [Glycine cleavage system H]-N6-octanoyl-L-lysine <=> Dihydrolipoylprotein (R12691). Catalysed by lipoyl synthase: PFC_05015; lipoyl synthase: PFC_07480.
* (R)-Lipoate => Lipoyl-AMP. ATP + (R)-Lipoate <=> Diphosphate + Lipoyl-AMP (R07770, EC 6.3.1.20). Catalysed by lipoate---protein ligase: PFC_10435, PFC_06095.
* Octanoic acid => [Lipoyl-carrier protein E2]-N6-octanoyl-L-lysine. ATP + Octanoic acid + Lipoyl-carrier protein E2 <=> [Lipoyl-carrier protein E2]-N6-octanoyl-L-lysine + AMP + Diphosphate (R12429, EC 6.3.1.20). Catalysed by lipoate---protein ligase: PFC_10435, PFC_06095.
* (R)-Lipoate => Lipoylprotein. ATP + (R)-Lipoate + Glycine cleavage system H <=> Lipoylprotein + AMP + Diphosphate (R12433, EC 6.3.1.20). Catalysed by lipoate---protein ligase: PFC_10435, PFC_06095.
* Dihydrolipoate => Dihydrolipoyl-AMP. ATP + Dihydrolipoate <=> Dihydrolipoyl-AMP + Diphosphate (R12434). Catalysed by lipoate---protein ligase: PFC_10435, PFC_06095.
* (R)-Lipoate => Enzyme N6-(lipoyl)lysine. ATP + (R)-Lipoate + Lipoyl-carrier protein E2 <=> Enzyme N6-(lipoyl)lysine + AMP + Diphosphate (R12449, EC 6.3.1.20). Catalysed by lipoate---protein ligase: PFC_10435, PFC_06095.

The pathway described above: Lipoic acid metabolism - Pyrococcus furiosus COM1
KEGG pathway pfi00785
Class: Metabolism > Metabolism of cofactors and vitamins

Modules complete in this genome:
* Pyruvate oxidation, pyruvate => acetyl-CoA (M00307)
